A KEGG organism pathway
Organism: Leclercia sp. J807 (Prokaryotes > Bacteria > Enterobacteria > Leclercia)
Genes are placed on KEGG's reference pathway by orthology. The organism may not use every step.

Reactions
* Propenoyl-CoA <=> 3-Hydroxypropionyl-CoA. 3-Hydroxypropionyl-CoA <=> Propenoyl-CoA + H2O (R03045, EC 4.2.1.17). Catalysed by enoyl-CoA hydratase: GNG26_12295; 3-hydroxyacyl-CoA dehydrogenase / enoyl-CoA hydratase / 3-hydroxybutyryl-CoA epimerase: fadJ (GNG26_15875); 3-hydroxyacyl-CoA dehydrogenase / enoyl-CoA hydratase / 3-hydroxybutyryl-CoA epimerase / enoyl-CoA isomerase: fadB (GNG26_21115).
* (Z)-But-2-ene-1,2,3-tricarboxylate <=> (2S,3R)-3-Hydroxybutane-1,2,3-tricarboxylate. (2S,3R)-3-Hydroxybutane-1,2,3-tricarboxylate <=> (Z)-But-2-ene-1,2,3-tricarboxylate + H2O (R04425, EC 4.2.1.99). Catalysed by aconitate hydratase 2 / 2-methylisocitrate dehydratase: acnB (GNG26_03590); aconitate hydratase A / 2-methylisocitrate dehydratase: acnA (GNG26_12785).
* (2S,3R)-3-Hydroxybutane-1,2,3-tricarboxylate <=> Succinate. (2S,3R)-3-Hydroxybutane-1,2,3-tricarboxylate <=> Pyruvate + Succinate (R00409, EC 4.1.3.30). Catalysed by isocitrate/methylisocitrate lyase: aceA (GNG26_01080).
* Propanoyl-CoA <=> Propionyladenylate. Propionyladenylate + CoA <=> AMP + Propanoyl-CoA (R00926, EC 6.2.1.1). Catalysed by acetyl-CoA synthetase: acs (GNG26_01370).
* Propionyladenylate <=> Propanoate. ATP + Propanoate <=> Diphosphate + Propionyladenylate (R01354, EC 6.2.1.1). Catalysed by acetyl-CoA synthetase: acs.
* Propanoyl phosphate <=> Propanoyl-CoA. Propanoyl-CoA + Orthophosphate <=> Propanoyl phosphate + CoA (R00921, EC 2.3.1.8). Catalysed by phosphate acetyltransferase: GNG26_15700.
* 2-Oxobutanoate <=> Propanoyl-CoA. 2-Oxobutanoate + CoA <=> Propanoyl-CoA + Formate (R06987, EC 2.3.1.54). Catalysed by formate C-acetyltransferase: pflB (GNG26_07335).
* Enzyme N6-(dihydrolipoyl)lysine => Enzyme N6-(lipoyl)lysine. Enzyme N6-(dihydrolipoyl)lysine + NAD+ <=> Enzyme N6-(lipoyl)lysine + NADH + H+ (R07618, EC 1.8.1.4). Catalysed by dihydrolipoyl dehydrogenase: lpdA (GNG26_03575).
* Propanoate <=> Propanoyl phosphate. ATP + Propanoate <=> ADP + Propanoyl phosphate (R01353, EC 2.7.2.1). Catalysed by acetate kinase: GNG26_15695.
* Propenoyl-CoA => Propanoyl-CoA. Propanoyl-CoA + NADP+ <=> Propenoyl-CoA + NADPH + H+ (R00919, EC 1.3.1.-). Catalysed by acrylyl-CoA reductase (NADPH): GNG26_19775.
* beta-Alanine <=> 3-Oxopropanoate. beta-Alanine + 2-Oxoglutarate <=> 3-Oxopropanoate + L-Glutamate (R00908, EC 2.6.1.19). Catalysed by 4-aminobutyrate aminotransferase / (S)-3-amino-2-methylpropionate transaminase / 5-aminovalerate transaminase: gabT (GNG26_02380).
* Acetyl-CoA => Malonyl-CoA. ATP + Acetyl-CoA + HCO3- <=> ADP + Orthophosphate + Malonyl-CoA (R00742, EC 6.4.1.2). Catalysed by acetyl-CoA carboxylase, biotin carboxylase subunit: accC (GNG26_19800); acetyl-CoA carboxylase carboxyl transferase subunit alpha: accA (GNG26_03875); acetyl-CoA carboxylase carboxyl transferase subunit beta: accD (GNG26_15790); acetyl-CoA carboxylase biotin carboxyl carrier protein: accB (GNG26_19795).
* Succinate <=> Succinyl-CoA. ATP + Succinate + CoA <=> ADP + Orthophosphate + Succinyl-CoA (R00405, EC 6.2.1.5). Catalysed by succinyl-CoA synthetase alpha subunit: sucD (GNG26_06270); succinyl-CoA synthetase beta subunit: sucC (GNG26_06265).
* 2-Hydroxybutanoic acid <=> 2-Oxobutanoate. 2-Hydroxybutanoic acid + NAD+ <=> 2-Oxobutanoate + NADH + H+ (R01000, EC 1.1.1.27). Catalysed by L-lactate dehydrogenase: GNG26_10885.
* Glycerone phosphate => Methylglyoxal. Glycerone phosphate <=> Methylglyoxal + Orthophosphate (R01016, EC 4.2.3.3). Catalysed by methylglyoxal synthase: mgsA (GNG26_07595).
* Methylglyoxal => Hydroxyacetone. Methylglyoxal + NADPH + H+ <=> Hydroxyacetone + NADP+ (R02528, EC 1.1.1.-). Catalysed by NADP-dependent alcohol dehydrogenase: GNG26_18735.
* Hydroxyacetone => Propane-1,2-diol. Propane-1,2-diol + NAD+ <=> Hydroxyacetone + NADH + H+ (R10717, EC 1.1.1.6). Catalysed by glycerol dehydrogenase: GNG26_21580.
* (S)-Lactaldehyde <=> Methylglyoxal. (S)-Lactaldehyde + NAD+ <=> Methylglyoxal + NADH + H+ (R10715, EC 1.1.1.6). Catalysed by glycerol dehydrogenase: GNG26_21580.

The pathway described above: Propanoate metabolism - Leclercia sp. J807
KEGG pathway lea00640
Class: Metabolism > Carbohydrate metabolism
